One subsystem of SRR9220542.asm1 (Gibbons-Lab/2021_microbiome_course_data), a genome-scale metabolic model of an organism or community that the file does not name: 47 reactions and 18 genes.
The model file names no subsystems; reactions are grouped by the subsystem or pathway that their identifiers have in BiGG, VMH, KEGG or MetaCyc, so a group may be only a fragment of its pathway.

reaction | equation | compartment | EC | gene rule | PMID
Adenylate kinase (Inorganic triphosphate) | AMP + Inorganic triphosphate <-> ADP + Diphosphate | cytosol | 2.7.4.3 | k141_243_6 | -
Adenylate kinase (Inorganic triphosphate) | AMP + Inorganic triphosphate <-> ADP + Diphosphate | cytosol | - | k141_243_6 | -
NCAIR synthetase and NCAIR mutase | 5-amino-1-(5-phospho-D-ribosyl)imidazole + ATP + Bicarbonate -> 5-amino-1-(5-phospho-D-ribosyl)imidazole-4-carboxylate + ADP + H+ + Phosphate | cytosol | - | k141_62_10 and k141_62_11 | -
ATP pyridoxal 5'-phosphotransferase | ATP + Pyridoxamine -> ADP + Pyridoxamine 5'-phosphate + H+ | cytosol | - | k141_239_6 | -
Carbamate kinase | ATP + CO2 + Ammonium -> ADP + Carbamoyl phosphate + 2 H+ | cytosol | - | k141_73_65 | -
Aspartate carbamoyltransferase | L-Aspartate + Carbamoyl phosphate -> N-Carbamoyl-L-aspartate + H+ + Phosphate | cytosol | - | k141_210_6 | -
DTTP cytidine 5'-phosphotransferase | Cytidine + DTTP <-> CMP + DTDP + H+ | cytosol | - | k141_191_24 | -
CTP synthase  NH3 | ATP + Ammonium + UTP -> ADP + CTP + 2 H+ + Phosphate | cytosol | 6.3.4.2 | k141_278_96 | -
Cytidine kinase (ATP) | ATP + Cytidine -> ADP + CMP + H+ | cytosol | - | k141_191_24 | -
Cytidine kinase (GTP) | Cytidine + GTP -> CMP + GDP + H+ | cytosol | - | k141_191_24 | -
Cytidylate kinase (dCMP,dGTP) | Cytidine + DGTP <-> CMP + DGDP + H+ | cytosol | - | k141_191_24 | -
DATP cytidine 5'-phosphotransferase | Cytidine + DATP -> CMP + DADP + H+ | cytosol | - | k141_191_24 | -
DATP uridine 5'-phosphotransferase | DATP + Uridine -> DADP + UMP + H+ | cytosol | - | k141_191_24 | -
DCTP cytidine 5'-phosphotransferase | Cytidine + DCTP -> CMP + DCDP + H+ | cytosol | - | k141_191_24 | -
DGTP uridine 5'-phosphotransferase | DGTP + Uridine -> DGDP + UMP + H+ | cytosol | - | k141_191_24 | -
Dihydoorotic acid dehydrogenase NAD | (S)-Dihydroorotate + NAD+ -> H+ + NADH + Orotate | cytosol | - | k141_214_41 | -
Deoxyribokinase | ATP + Deoxyribose -> 2-Deoxy-D-ribose 5-phosphate + ADP + H+ | cytosol | - | k141_81_7 | -
DTTP uridine 5'-phosphotransferase | DTTP + Uridine -> DTDP + UMP + H+ | cytosol | - | k141_191_24 | -
DUTP cytidine 5'-phosphotransferase | Cytidine + DUTP -> CMP + DUDP + H+ | cytosol | - | k141_191_24 | -
DUTP diphosphatase | DUTP + H2O -> DUMP + Diphosphate + H+ | cytosol | - | k141_283_26 | -
5'-nucleotidase (dUMP) | DUMP + H2O -> Deoxyuridine + Phosphate | cytosol | - | k141_4_46 | -
Deoxyuridine phosphorylase | Deoxyuridine + Phosphate <-> 2-Deoxy-D-ribose 1-phosphate + Uracil | cytosol | - | k141_135_28 or k141_135_30 | -
Purine-nucleoside phosphorylase (Deoxyadenosine) | Deoxyadenosine + Phosphate <-> 2-Deoxy-D-ribose 1-phosphate + Adenine | cytosol | - | k141_135_28 | -
Purine-nucleoside phosphorylase (Deoxyguanosine) | Deoxyguanosine + Phosphate <-> 2-Deoxy-D-ribose 1-phosphate + Guanine | cytosol | - | k141_135_28 | -
Purine-nucleoside phosphorylase (Deoxyinosine) | Deoxyinosine + Phosphate <-> 2-Deoxy-D-ribose 1-phosphate + Hypoxanthine | cytosol | - | k141_135_28 | -
Purine-nucleoside phosphorylase (Inosine) | Inosine + Phosphate <-> Hypoxanthine + Alpha-D-Ribose 1-phosphate | cytosol | - | k141_135_28 | -
Purine-nucleoside phosphorylase (Adenosine) | Adenosine + Phosphate <-> Adenine + Alpha-D-Ribose 1-phosphate | cytosol | - | k141_135_28 | -
Purine-nucleoside phosphorylase (Xanthosine) | Phosphate + Xanthosine <-> Alpha-D-Ribose 1-phosphate + Xanthine | cytosol | - | k141_135_28 | -
Pyrimidine-nucleoside phosphorylase (cytosine) | Cytidine + Phosphate <-> Cytosine + Alpha-D-Ribose 1-phosphate | cytosol | - | k141_135_30 | -
DUTP uridine 5'-phosphotransferase | DUTP + Uridine -> DUDP + UMP + H+ | cytosol | - | k141_191_24 | -
Glutamyl-tRNA synthetase | ATP + L-Glutamate + TRNA (Glu) -> AMP + L-Glutamyl-tRNA(Glu) + Diphosphate | cytosol | - | k141_302_1 | -
5-Methylcytosine aminohydrolase | 5-Methylcytosine + H2O + H+ -> Ammonium + Thymine | cytosol | 3.5.4.1 | k141_285_40 | -
Nucleoside triphosphate pyrophosphorylase (ditp) | DITP(4-) + H2O -> DIMP C10H12N4O7P + Diphosphate + H+ | cytosol | - | k141_105_27 | -
Nucleoside triphosphate pyrophosphorylase (xtp) | H2O + XTP -> Diphosphate + Xanthosine 5'-phosphate + H+ | cytosol | - | k141_105_27 | -
Nucleoside triphosphate pyrophosphorylase (dgtp) | DGTP + H2O -> DGMP + Diphosphate + H+ | cytosol | - | k141_105_27 | -
Nucleoside triphosphate pyrophosphorylase (gtp) | GTP + H2O -> GMP + Diphosphate + H+ | cytosol | - | k141_105_27 | -
Nucleoside triphosphate pyrophosphorylase (utp) | H2O + UTP -> Diphosphate + UMP + H+ | cytosol | - | k141_105_27 | -
Nucleoside triphosphate pyrophosphorylase (itp) | H2O + ITP -> IMP + Diphosphate + H+ | cytosol | - | k141_105_27 | -
Purine-nucleoside phosphorylase (Guanosine) | Guanosine + Phosphate -> Guanine + Alpha-D-Ribose 1-phosphate | cytosol | - | k141_135_28 | -
Pyrimidine-nucleoside phosphorylase (uracil) | Phosphate + Uridine -> Alpha-D-Ribose 1-phosphate + Uracil | cytosol | - | k141_135_30 | -
UTP cytidine 5'-phosphotransferase | Cytidine + UTP -> CMP + UDP + H+ | cytosol | - | k141_191_24 | -
DCTP uridine 5'-phosphotransferase | DCTP + Uridine -> DCDP + UMP + H+ | cytosol | - | k141_191_24 | -
UTP uridine 5'-phosphotransferase | Uridine + UTP -> UDP + UMP + H+ | cytosol | - | k141_191_24 | -
Uridine kinase (ATP:Uridine) | ATP + Uridine -> ADP + UMP + H+ | cytosol | - | k141_191_24 | -
Uridine kinase (GTP:Uridine) | GTP + Uridine -> GDP + UMP + H+ | cytosol | - | k141_191_24 | -
Uridine kinase (ITP:Uridine) | ITP + Uridine -> IDP + UMP + H+ | cytosol | - | k141_191_24 | -
ITP cytidine 5'-phosphotransferase | Cytidine + ITP -> CMP + IDP + H+ | cytosol | - | k141_19_2 | -

Genes: k141_243_6, k141_62_10, k141_62_11, k141_210_6, k141_239_6, k141_73_65, k141_191_24, k141_278_96, k141_214_41, k141_81_7, k141_135_28, k141_135_30, k141_283_26, k141_302_1, k141_285_40, k141_4_46, k141_105_27, k141_19_2

Subsystem: Nucleotide Metabolism